One subsystem of modelPP_Insulin (edkerk/pcSecYeastSpecies), a genome-scale metabolic model of Komagataella phaffii GS115: 6211 reactions and 186 genes (part 10 of 32).
The model file names no subsystems; reactions are grouped by the subsystem or pathway that their identifiers have in BiGG, VMH, KEGG or MetaCyc, so a group may be only a fragment of its pathway.

reaction | equation | compartment | EC | gene rule | PMID
PAS chr1-4 0274 OG M1 M8 GNG G4 GOG G1 mature transportFromGolgiToOthercompartment | PAS_chr1-4_0274_OG_M1_M8_GNG_G4_GOG_G1_mature [Golgi] => PAS_chr1-4_0274_folding [mitochondrion] | several | - | - | -
Importing PAS_chr1-4_0287 into n | PAS_chr1-4_0287_peptide [cytoplasm] => PAS_chr1-4_0287_peptide [nucleus] | several | - | - | -
export PAS_chr1-4_0287 subunit from n | PAS_chr1-4_0287_subunit [nucleus] => PAS_chr1-4_0287_subunit [cytoplasm] | several | - | - | -
export PAS_chr1-4_0287 subunit from n | PAS_chr1-4_0287_subunit [nucleus] => PAS_chr1-4_0287_subunit [cytoplasm] | several | - | - | -
Importing PAS_chr1-4_0299 into m | PAS_chr1-4_0299_peptide [cytoplasm] => PAS_chr1-4_0299_peptide [mitochondrion] | several | - | - | -
export PAS_chr1-4_0299 subunit from m | PAS_chr1-4_0299_subunit [mitochondrion] => PAS_chr1-4_0299_subunit [cytoplasm] | several | - | - | -
export PAS_chr1-4_0299 subunit from m | PAS_chr1-4_0299_subunit [mitochondrion] => PAS_chr1-4_0299_subunit [cytoplasm] | several | - | - | -
Importing PAS_chr1-4_0304 into p | PAS_chr1-4_0304_peptide [cytoplasm] => PAS_chr1-4_0304_peptide [peroxisome] | several | - | - | -
export PAS_chr1-4_0304 subunit from p | PAS_chr1-4_0304_subunit [peroxisome] => PAS_chr1-4_0304_subunit [cytoplasm] | several | - | - | -
export PAS_chr1-4_0304 subunit from p | PAS_chr1-4_0304_subunit [peroxisome] => PAS_chr1-4_0304_subunit [cytoplasm] | several | - | - | -
Importing PAS_chr1-4_0313 into m | PAS_chr1-4_0313_peptide [cytoplasm] => PAS_chr1-4_0313_peptide [mitochondrion] | several | - | - | -
export PAS_chr1-4_0313 subunit from m | PAS_chr1-4_0313_subunit [mitochondrion] => PAS_chr1-4_0313_subunit [cytoplasm] | several | - | - | -
export PAS_chr1-4_0313 subunit from m | PAS_chr1-4_0313_subunit [mitochondrion] => PAS_chr1-4_0313_subunit [cytoplasm] | several | - | - | -
Importing PAS_chr1-4_0324 into n | PAS_chr1-4_0324_peptide [cytoplasm] => PAS_chr1-4_0324_peptide [nucleus] | several | - | - | -
export PAS_chr1-4_0324 subunit from n | PAS_chr1-4_0324_subunit [nucleus] => PAS_chr1-4_0324_subunit [cytoplasm] | several | - | - | -
export PAS_chr1-4_0324 subunit from n | PAS_chr1-4_0324_subunit [nucleus] => PAS_chr1-4_0324_subunit [cytoplasm] | several | - | - | -
PAS_chr1-4_0325_Post_translation_PSTA_sec_BIP_NEFS_complex | 23 H2O [cytoplasm] + 23 ATP [cytoplasm] + PAS_chr1-4_0325_translocate_3 [cytoplasm] => 23 H+ [cytoplasm] + 23 Phosphate [cytoplasm] + 23 ADP [cytoplasm] + PAS_chr1-4_0325 [endoplasmic reticulum] | several | - | - | -
PAS_chr1-4_0325_Signal peptidase | H2O [cytoplasm] + PAS_chr1-4_0325_translocate_3 [cytoplasm] => PAS_chr1-4_0325 [endoplasmic reticulum] + PAS_chr1-4_0325_sp [endoplasmic reticulum] | several | - | - | -
PAS_chr1-4_0325_export sp to cytosol | PAS_chr1-4_0325_sp [endoplasmic reticulum] => PAS_chr1-4_0325_sp [cytoplasm] | several | - | - | -
PAS_chr1-4_0325_Survaliancecplx formation of misfoled protein_Yos9p_Hrd1p_Hrd3p | 8 Ubiquitin_for_Transfer [cytoplasm] + PAS_chr1-4_0325_misf_G5 [endoplasmic reticulum] => 8 Ubiquitin [cytoplasm] + PAS_chr1-4_0325_misf_G6 [cytoplasm] | several | - | - | -
PAS_chr1-4_0325_COPII_common_ERGLA_Sec12p_Sar1p_Sec23p_Sec24p_Erv29p COPII formation | PAS_chr1-4_0325_COP_coated [endoplasmic reticulum] => PAS_chr1-4_0325_COP_coated [cytoplasm] | several | - | - | -
PAS_chr1-4_0325_COPII_common_ERGLA_Ypt1p_Uso1p_bug1p_Bet3p_Bet5p_Trs20p_Trs23p_Trs31p_Trs33p COPII fusion | H2O [cytoplasm] + GTP [cytoplasm] + PAS_chr1-4_0325_COP_coated [cytoplasm] => H+ [cytoplasm] + Phosphate [cytoplasm] + GDP [cytoplasm] + PAS_chr1-4_0325 [Golgi] | several | - | - | -
PAS_chr1-4_0325_mature_Direct vacuol transit pathway_Apl6p_Aps3p_Apm3p_Apl5p_Vam3p_Clc1p_Chc1p_Arf1p_Swa2p_Vps1p | 4 H2O [cytoplasm] + 4 GTP [cytoplasm] + PAS_chr1-4_0325_mature [Golgi] => 4 H+ [cytoplasm] + 4 Phosphate [cytoplasm] + 4 GDP [cytoplasm] + PAS_chr1-4_0325_folding [vacuolar membrane] | several | - | - | -
NTP1g_no_1_fwd_complex_formation | PAS_chr1-4_0325_folding [vacuolar membrane] => NTP1g_no_1_fwd_complex [cytoplasm] | several | - | - | -
Importing PAS_chr1-4_0359 into n | PAS_chr1-4_0359_peptide [cytoplasm] => PAS_chr1-4_0359_peptide [nucleus] | several | - | - | -
export PAS_chr1-4_0359 subunit from n | PAS_chr1-4_0359_subunit [nucleus] => PAS_chr1-4_0359_subunit [cytoplasm] | several | - | - | -
export PAS_chr1-4_0359 subunit from n | PAS_chr1-4_0359_subunit [nucleus] => PAS_chr1-4_0359_subunit [cytoplasm] | several | - | - | -
PAS_chr1-4_0367_Post_translation_PSTA_sec_BIP_NEFS_complex | 10 H2O [cytoplasm] + 10 ATP [cytoplasm] + PAS_chr1-4_0367_translocate_3 [cytoplasm] => 10 H+ [cytoplasm] + 10 Phosphate [cytoplasm] + 10 ADP [cytoplasm] + PAS_chr1-4_0367 [endoplasmic reticulum] | several | - | - | -
PAS_chr1-4_0367_Signal peptidase | H2O [cytoplasm] + PAS_chr1-4_0367_translocate_3 [cytoplasm] => PAS_chr1-4_0367 [endoplasmic reticulum] + PAS_chr1-4_0367_sp [endoplasmic reticulum] | several | - | - | -
PAS_chr1-4_0367_export sp to cytosol | PAS_chr1-4_0367_sp [endoplasmic reticulum] => PAS_chr1-4_0367_sp [cytoplasm] | several | - | - | -
PAS_chr1-4_0367_ERADM_sec_Sbh1p_Sss1p_Ssh1p_Cdc48p_Ubx2p_Ufd1p_Npl4p_complex | 8 Ubiquitin_for_Transfer [cytoplasm] + PAS_chr1-4_0367_misf_G5 [endoplasmic reticulum] => 8 Ubiquitin [cytoplasm] + PAS_chr1-4_0367_misf_G6 [cytoplasm] | several | - | - | -
PAS_chr1-4_0367_COPII_common_ERGLA_Sec12p_Sar1p_Sec23p_Sec24p_Erv29p COPII formation | PAS_chr1-4_0367_COP_coated [endoplasmic reticulum] => PAS_chr1-4_0367_COP_coated [cytoplasm] | several | - | - | -
PAS_chr1-4_0367_COPII_common_ERGLA_Ypt1p_Uso1p_bug1p_Bet3p_Bet5p_Trs20p_Trs23p_Trs31p_Trs33p COPII fusion | H2O [cytoplasm] + GTP [cytoplasm] + PAS_chr1-4_0367_COP_coated [cytoplasm] => H+ [cytoplasm] + Phosphate [cytoplasm] + GDP [cytoplasm] + PAS_chr1-4_0367 [Golgi] | several | - | - | -
PAS chr1-4 0367 mature GLER COPI formation Arf1p Gea2p Rer1p Erd2p Cop1p Sec26p Sec27p Sec21p Ret2p Sec28p Ret3p | 2 H2O [cytoplasm] + 2 GTP [cytoplasm] + PAS_chr1-4_0367_mature [Golgi] => 2 H+ [cytoplasm] + 2 Phosphate [cytoplasm] + 2 GDP [cytoplasm] + PAS_chr1-4_0367_mature_COPI_G1 [cytoplasm] | several | - | - | -
PAS chr1-4 0367 mature GLER COPI uncoating and fission Rer1p Ret2p Cop1p Sec27p Sec21p Bet1p | PAS_chr1-4_0367_mature_COPI_G1 [cytoplasm] => PAS_chr1-4_0367_mature [endoplasmic reticulum] | several | - | - | -
PAS_chr1-4_0367_mature_GLER3_final demand | PAS_chr1-4_0367_mature [endoplasmic reticulum] => PAS_chr1-4_0367_folding [endoplasmic reticulum membrane] | several | - | - | -
C5STDS_no_1_fwd_complex_formation | PAS_chr1-4_0367_folding [endoplasmic reticulum membrane] => C5STDS_no_1_fwd_complex [cytoplasm] | several | - | - | -
Importing PAS_chr1-4_0371 into m | PAS_chr1-4_0371_peptide [cytoplasm] => PAS_chr1-4_0371_peptide [mitochondrion] | several | - | - | -
export PAS_chr1-4_0371 subunit from m | PAS_chr1-4_0371_subunit [mitochondrion] => PAS_chr1-4_0371_subunit [cytoplasm] | several | - | - | -
export PAS_chr1-4_0371 subunit from m | PAS_chr1-4_0371_subunit [mitochondrion] => PAS_chr1-4_0371_subunit [cytoplasm] | several | - | - | -
PAS_chr1-4_0381_Post_translation_PSTA_sec_BIP_NEFS_complex | 25 H2O [cytoplasm] + 25 ATP [cytoplasm] + PAS_chr1-4_0381_translocate_3 [cytoplasm] => 25 H+ [cytoplasm] + 25 Phosphate [cytoplasm] + 25 ADP [cytoplasm] + PAS_chr1-4_0381 [endoplasmic reticulum] | several | - | - | -
PAS_chr1-4_0381_Signal peptidase | H2O [cytoplasm] + PAS_chr1-4_0381_translocate_3 [cytoplasm] => PAS_chr1-4_0381 [endoplasmic reticulum] + PAS_chr1-4_0381_sp [endoplasmic reticulum] | several | - | - | -
PAS_chr1-4_0381_export sp to cytosol | PAS_chr1-4_0381_sp [endoplasmic reticulum] => PAS_chr1-4_0381_sp [cytoplasm] | several | - | - | -
PAS chr1-4 0381 OG M1 M9 ERADM sec Sbh1p Sss1p Ssh1p Cdc48p Ubx2p Ufd1p Npl4p complex | 8 Ubiquitin_for_Transfer [cytoplasm] + PAS_chr1-4_0381_OG_M1_M9_misf_G5 [endoplasmic reticulum] => 8 Ubiquitin [cytoplasm] + PAS_chr1-4_0381_OG_M1_M9_misf_G6 [cytoplasm] | several | - | - | -
PAS chr1-4 0381 OG M1 M9 ERAD sec Dsk2p Rad23p Png1p Uba1p complex | PAS_chr1-4_0381_OG_M1_M9_misf_G6 [cytoplasm] => 4 N-Acetyl-D-glucosamine 1-phosphate [cytoplasm] + 15 D-Mannose [endoplasmic reticulum] + PAS_chr1-4_0381_misfolding [cytoplasm] | several | - | - | -
PAS_chr1-4_0381_OG_M1_M8_COPII_common_ERGLA_Sec12p_Sar1p_Sec23p_Sec24p_Erv29p COPII formation | PAS_chr1-4_0381_OG_M1_M8_COP_coated [endoplasmic reticulum] => PAS_chr1-4_0381_OG_M1_M8_COP_coated [cytoplasm] | several | - | - | -
PAS_chr1-4_0381_OG_M1_M8_COPII_common_ERGLA_Ypt1p_Uso1p_bug1p_Bet3p_Bet5p_Trs20p_Trs23p_Trs31p_Trs33p COPII fusion | H2O [cytoplasm] + GTP [cytoplasm] + PAS_chr1-4_0381_OG_M1_M8_COP_coated [cytoplasm] => H+ [cytoplasm] + Phosphate [cytoplasm] + GDP [cytoplasm] + PAS_chr1-4_0381_OG_M1_M8 [Golgi] | several | - | - | -
PAS chr1-4 0381 OG M1 M8 GNG G4 GOG G1 mature GLER COPI formation Arf1p Gea2p Rer1p Erd2p Cop1p Sec26p Sec27p Sec21p Ret2p Sec28p Ret3p | 2 H2O [cytoplasm] + 2 GTP [cytoplasm] + PAS_chr1-4_0381_OG_M1_M8_GNG_G4_GOG_G1_mature [Golgi] => 2 H+ [cytoplasm] + 2 Phosphate [cytoplasm] + 2 GDP [cytoplasm] + PAS_chr1-4_0381_OG_M1_M8_GNG_G4_GOG_G1_mature_COPI_G1 [cytoplasm] | several | - | - | -
PAS chr1-4 0381 OG M1 M8 GNG G4 GOG G1 mature GLER COPI uncoating and fission Rer1p Ret2p Cop1p Sec27p Sec21p Bet1p | PAS_chr1-4_0381_OG_M1_M8_GNG_G4_GOG_G1_mature_COPI_G1 [cytoplasm] => PAS_chr1-4_0381_mature [endoplasmic reticulum] | several | - | - | -
PAS_chr1-4_0381_OG_M1_M8_GNG_G4_GOG_G1_mature_GLER3_final demand | PAS_chr1-4_0381_mature [endoplasmic reticulum] => PAS_chr1-4_0381_folding [endoplasmic reticulum membrane] | several | - | - | -
H6ET3er_no_1_fwd_complex_formation | PAS_chr1-4_0381_folding [endoplasmic reticulum membrane] => H6ET3er_no_1_fwd_complex [cytoplasm] | several | - | - | -
M4CET3er_no_1_fwd_complex_formation | PAS_chr1-4_0381_folding [endoplasmic reticulum membrane] => M4CET3er_no_1_fwd_complex [cytoplasm] | several | - | - | -
M4CET3er_no_1_rvs_complex_formation | PAS_chr1-4_0381_folding [endoplasmic reticulum membrane] => M4CET3er_no_1_rvs_complex [cytoplasm] | several | - | - | -
PAS_chr1-4_0394_Post_translation_PSTA_sec_BIP_NEFS_complex | 12 H2O [cytoplasm] + 12 ATP [cytoplasm] + PAS_chr1-4_0394_translocate_3 [cytoplasm] => 12 H+ [cytoplasm] + 12 Phosphate [cytoplasm] + 12 ADP [cytoplasm] + PAS_chr1-4_0394 [endoplasmic reticulum] | several | - | - | -
PAS_chr1-4_0394_Signal peptidase | H2O [cytoplasm] + PAS_chr1-4_0394_translocate_3 [cytoplasm] => PAS_chr1-4_0394 [endoplasmic reticulum] + PAS_chr1-4_0394_sp [endoplasmic reticulum] | several | - | - | -
PAS_chr1-4_0394_export sp to cytosol | PAS_chr1-4_0394_sp [endoplasmic reticulum] => PAS_chr1-4_0394_sp [cytoplasm] | several | - | - | -
PAS_chr1-4_0394_OG_M1_M9_Survaliancecplx formation of misfoled protein_Yos9p_Hrd1p_Hrd3p | 8 Ubiquitin_for_Transfer [cytoplasm] + PAS_chr1-4_0394_OG_M1_M9_misf_G5 [endoplasmic reticulum] => 8 Ubiquitin [cytoplasm] + PAS_chr1-4_0394_OG_M1_M9_misf_G6 [cytoplasm] | several | - | - | -
PAS chr1-4 0394 OG M1 M9 ERAD sec Dsk2p Rad23p Png1p Uba1p complex | PAS_chr1-4_0394_OG_M1_M9_misf_G6 [cytoplasm] => 2 N-Acetyl-D-glucosamine 1-phosphate [cytoplasm] + 9 D-Mannose [endoplasmic reticulum] + PAS_chr1-4_0394_misfolding [cytoplasm] | several | - | - | -
PAS_chr1-4_0394_OG_M1_M8_COPII_common_ERGLA_Sec12p_Sar1p_Sec23p_Sec24p_Erv29p COPII formation | PAS_chr1-4_0394_OG_M1_M8_COP_coated [endoplasmic reticulum] => PAS_chr1-4_0394_OG_M1_M8_COP_coated [cytoplasm] | several | - | - | -
PAS_chr1-4_0394_OG_M1_M8_COPII_common_ERGLA_Ypt1p_Uso1p_bug1p_Bet3p_Bet5p_Trs20p_Trs23p_Trs31p_Trs33p COPII fusion | H2O [cytoplasm] + GTP [cytoplasm] + PAS_chr1-4_0394_OG_M1_M8_COP_coated [cytoplasm] => H+ [cytoplasm] + Phosphate [cytoplasm] + GDP [cytoplasm] + PAS_chr1-4_0394_OG_M1_M8 [Golgi] | several | - | - | -
PAS chr1-4 0394 OG M1 M8 GNG G4 GOG G1 mature LDSV Arf1p Sec3p Sec5p Sec6p Sec8p Sec10p Sec15p Exo70p Exo84p Sec4p Chc1p Clc1p | H2O [cytoplasm] + GTP [cytoplasm] + PAS_chr1-4_0394_OG_M1_M8_GNG_G4_GOG_G1_mature [Golgi] => H+ [cytoplasm] + Phosphate [cytoplasm] + GDP [cytoplasm] + PAS_chr1-4_0394_folding [cell envelope] | several | - | - | -
NH4t_no_1_fwd_complex_formation | PAS_chr1-4_0394_folding [cell envelope] => NH4t_no_1_fwd_complex [cytoplasm] | several | - | - | -
NH4t_no_1_rvs_complex_formation | PAS_chr1-4_0394_folding [cell envelope] => NH4t_no_1_rvs_complex [cytoplasm] | several | - | - | -
PAS_chr1-4_0417_Post_translation_PSTA_sec_BIP_NEFS_complex | 14 H2O [cytoplasm] + 14 ATP [cytoplasm] + PAS_chr1-4_0417_translocate_3 [cytoplasm] => 14 H+ [cytoplasm] + 14 Phosphate [cytoplasm] + 14 ADP [cytoplasm] + PAS_chr1-4_0417 [endoplasmic reticulum] | several | - | - | -
PAS_chr1-4_0417_Signal peptidase | H2O [cytoplasm] + PAS_chr1-4_0417_translocate_3 [cytoplasm] => PAS_chr1-4_0417 [endoplasmic reticulum] + PAS_chr1-4_0417_sp [endoplasmic reticulum] | several | - | - | -
PAS_chr1-4_0417_export sp to cytosol | PAS_chr1-4_0417_sp [endoplasmic reticulum] => PAS_chr1-4_0417_sp [cytoplasm] | several | - | - | -
PAS_chr1-4_0417_M9_Survaliancecplx formation of misfoled protein_Yos9p_Hrd1p_Hrd3p | 8 Ubiquitin_for_Transfer [cytoplasm] + PAS_chr1-4_0417_M9_misf_G5 [endoplasmic reticulum] => 8 Ubiquitin [cytoplasm] + PAS_chr1-4_0417_M9_misf_G6 [cytoplasm] | several | - | - | -
PAS chr1-4 0417 M9 ERAD sec Dsk2p Rad23p Png1p Uba1p complex | PAS_chr1-4_0417_M9_misf_G6 [cytoplasm] => 2 N-Acetyl-D-glucosamine 1-phosphate [cytoplasm] + 7 D-Mannose [endoplasmic reticulum] + PAS_chr1-4_0417_misfolding [cytoplasm] | several | - | - | -
PAS_chr1-4_0417_M8_COPII_common_ERGLA_Sec12p_Sar1p_Sec23p_Sec24p_Erv29p COPII formation | PAS_chr1-4_0417_M8_COP_coated [endoplasmic reticulum] => PAS_chr1-4_0417_M8_COP_coated [cytoplasm] | several | - | - | -
PAS_chr1-4_0417_M8_COPII_common_ERGLA_Ypt1p_Uso1p_Bet3p_Bet5p_Trs20p_Trs23p_Trs31p_Trs33p COPII fusion | H2O [cytoplasm] + GTP [cytoplasm] + PAS_chr1-4_0417_M8_COP_coated [cytoplasm] => H+ [cytoplasm] + Phosphate [cytoplasm] + GDP [cytoplasm] + PAS_chr1-4_0417_M8 [Golgi] | several | - | - | -
PAS chr1-4 0417 M8 GNG G4 mature GLER COPI formation Arf1p Gea2p Rer1p Erd2p Cop1p Sec26p Sec27p Sec21p Ret2p Sec28p Ret3p | 2 H2O [cytoplasm] + 2 GTP [cytoplasm] + PAS_chr1-4_0417_M8_GNG_G4_mature [Golgi] => 2 H+ [cytoplasm] + 2 Phosphate [cytoplasm] + 2 GDP [cytoplasm] + PAS_chr1-4_0417_M8_GNG_G4_mature_COPI_G1 [cytoplasm] | several | - | - | -
PAS chr1-4 0417 M8 GNG G4 mature GLER COPI uncoating and fission Rer1p Ret2p Cop1p Sec27p Sec21p Bet1p | PAS_chr1-4_0417_M8_GNG_G4_mature_COPI_G1 [cytoplasm] => PAS_chr1-4_0417_mature [endoplasmic reticulum] | several | - | - | -
PAS_chr1-4_0417_M8_GNG_G4_mature_GLER3_final demand | PAS_chr1-4_0417_mature [endoplasmic reticulum] => PAS_chr1-4_0417_folding [endoplasmic reticulum membrane] | several | - | - | -
BMTer_no_15_fwd_complex_formation | PAS_chr1-4_0417_folding [endoplasmic reticulum membrane] => BMTer_no_15_fwd_complex [cytoplasm] | several | - | - | -
G12MT1_no_1_fwd_complex_formation | PAS_chr1-4_0417_folding [endoplasmic reticulum membrane] => G12MT1_no_1_fwd_complex [cytoplasm] | several | - | - | -
G12MT2_no_1_fwd_complex_formation | PAS_chr1-4_0417_folding [endoplasmic reticulum membrane] => G12MT2_no_1_fwd_complex [cytoplasm] | several | - | - | -
H5MTer_no_14_fwd_complex_formation | PAS_chr1-4_0417_folding [endoplasmic reticulum membrane] => H5MTer_no_14_fwd_complex [cytoplasm] | several | - | - | -
H6MTer_no_15_fwd_complex_formation | PAS_chr1-4_0417_folding [endoplasmic reticulum membrane] => H6MTer_no_15_fwd_complex [cytoplasm] | several | - | - | -
H6MTer_no_15_rvs_complex_formation | PAS_chr1-4_0417_folding [endoplasmic reticulum membrane] => H6MTer_no_15_rvs_complex [cytoplasm] | several | - | - | -
Importing PAS_chr1-4_0420 into m | PAS_chr1-4_0420_peptide [cytoplasm] => PAS_chr1-4_0420_peptide [mitochondrion] | several | - | - | -
export PAS_chr1-4_0420 subunit from m | PAS_chr1-4_0420_subunit [mitochondrion] => PAS_chr1-4_0420_subunit [cytoplasm] | several | - | - | -
export PAS_chr1-4_0420 subunit from m | PAS_chr1-4_0420_subunit [mitochondrion] => PAS_chr1-4_0420_subunit [cytoplasm] | several | - | - | -
Importing PAS_chr1-4_0421 into n | PAS_chr1-4_0421_peptide [cytoplasm] => PAS_chr1-4_0421_peptide [nucleus] | several | - | - | -
export PAS_chr1-4_0421 subunit from n | PAS_chr1-4_0421_subunit [nucleus] => PAS_chr1-4_0421_subunit [cytoplasm] | several | - | - | -
export PAS_chr1-4_0421 subunit from n | PAS_chr1-4_0421_subunit [nucleus] => PAS_chr1-4_0421_subunit [cytoplasm] | several | - | - | -
Importing PAS_chr1-4_0423 into m | PAS_chr1-4_0423_peptide [cytoplasm] => PAS_chr1-4_0423_peptide [mitochondrion] | several | - | - | -
export PAS_chr1-4_0423 subunit from m | PAS_chr1-4_0423_subunit [mitochondrion] => PAS_chr1-4_0423_subunit [cytoplasm] | several | - | - | -
export PAS_chr1-4_0423 subunit from m | PAS_chr1-4_0423_subunit [mitochondrion] => PAS_chr1-4_0423_subunit [cytoplasm] | several | - | - | -
Importing PAS_chr1-4_0425 into m | PAS_chr1-4_0425_peptide [cytoplasm] => PAS_chr1-4_0425_peptide [mitochondrion] | several | - | - | -
export PAS_chr1-4_0425 subunit from m | PAS_chr1-4_0425_subunit [mitochondrion] => PAS_chr1-4_0425_subunit [cytoplasm] | several | - | - | -
export PAS_chr1-4_0425 subunit from m | PAS_chr1-4_0425_subunit [mitochondrion] => PAS_chr1-4_0425_subunit [cytoplasm] | several | - | - | -
PAS_chr1-4_0426_Post_translation_PSTA_sec_BIP_NEFS_complex | 8 H2O [cytoplasm] + 8 ATP [cytoplasm] + PAS_chr1-4_0426_translocate_3 [cytoplasm] => 8 H+ [cytoplasm] + 8 Phosphate [cytoplasm] + 8 ADP [cytoplasm] + PAS_chr1-4_0426 [endoplasmic reticulum] | several | - | - | -
PAS_chr1-4_0426_Signal peptidase | H2O [cytoplasm] + PAS_chr1-4_0426_translocate_3 [cytoplasm] => PAS_chr1-4_0426 [endoplasmic reticulum] + PAS_chr1-4_0426_sp [endoplasmic reticulum] | several | - | - | -
PAS_chr1-4_0426_export sp to cytosol | PAS_chr1-4_0426_sp [endoplasmic reticulum] => PAS_chr1-4_0426_sp [cytoplasm] | several | - | - | -
PAS_chr1-4_0426_M9_Survaliancecplx formation of misfoled protein_Yos9p_Hrd1p_Hrd3p | 8 Ubiquitin_for_Transfer [cytoplasm] + PAS_chr1-4_0426_M9_misf_G5 [endoplasmic reticulum] => 8 Ubiquitin [cytoplasm] + PAS_chr1-4_0426_M9_misf_G6 [cytoplasm] | several | - | - | -
PAS chr1-4 0426 M9 ERAD sec Dsk2p Rad23p Png1p Uba1p complex | PAS_chr1-4_0426_M9_misf_G6 [cytoplasm] => 2 N-Acetyl-D-glucosamine 1-phosphate [cytoplasm] + 7 D-Mannose [endoplasmic reticulum] + PAS_chr1-4_0426_misfolding [cytoplasm] | several | - | - | -
PAS_chr1-4_0426_M8_COPII_common_ERGLA_Sec12p_Sar1p_Sec23p_Sec24p_Erv29p COPII formation | PAS_chr1-4_0426_M8_COP_coated [endoplasmic reticulum] => PAS_chr1-4_0426_M8_COP_coated [cytoplasm] | several | - | - | -
PAS_chr1-4_0426_M8_COPII_common_ERGLA_Ypt1p_Uso1p_Bet3p_Bet5p_Trs20p_Trs23p_Trs31p_Trs33p COPII fusion | H2O [cytoplasm] + GTP [cytoplasm] + PAS_chr1-4_0426_M8_COP_coated [cytoplasm] => H+ [cytoplasm] + Phosphate [cytoplasm] + GDP [cytoplasm] + PAS_chr1-4_0426_M8 [Golgi] | several | - | - | -
PAS chr1-4 0426 M8 GNG G4 mature HDSVI Arf1p Pep12p Swa2p Chc1p Clc1p Apl4p Apl2p Apm1p Aps1p | H2O [cytoplasm] + GTP [cytoplasm] + PAS_chr1-4_0426_M8_GNG_G4_mature [Golgi] => H+ [cytoplasm] + Phosphate [cytoplasm] + GDP [cytoplasm] + PAS_chr1-4_0426_M8_GNG_G4_mature [cell envelope] | several | - | - | -
PAS chr1-4 0426 M8 GNG G4 mature HDSVII Vps1p Chc1p Clc1p | H2O [cytoplasm] + GTP [cytoplasm] + PAS_chr1-4_0426_M8_GNG_G4_mature [cell envelope] => H+ [cytoplasm] + Phosphate [cytoplasm] + GDP [cytoplasm] + PAS_chr1-4_0426_folding [extracellular] | several | - | - | -
13BGH_no_4_fwd_complex_formation | PAS_chr1-4_0426_folding [extracellular] => 13BGH_no_4_fwd_complex [cytoplasm] | several | - | - | -
PAS_chr1-4_0441_Post_translation_PSTA_sec_BIP_NEFS_complex | 18 H2O [cytoplasm] + 18 ATP [cytoplasm] + PAS_chr1-4_0441_translocate_3 [cytoplasm] => 18 H+ [cytoplasm] + 18 Phosphate [cytoplasm] + 18 ADP [cytoplasm] + PAS_chr1-4_0441 [endoplasmic reticulum] | several | - | - | -
PAS_chr1-4_0441_Signal peptidase | H2O [cytoplasm] + PAS_chr1-4_0441_translocate_3 [cytoplasm] => PAS_chr1-4_0441 [endoplasmic reticulum] + PAS_chr1-4_0441_sp [endoplasmic reticulum] | several | - | - | -
PAS_chr1-4_0441_export sp to cytosol | PAS_chr1-4_0441_sp [endoplasmic reticulum] => PAS_chr1-4_0441_sp [cytoplasm] | several | - | - | -
PAS_chr1-4_0441_M9_Survaliancecplx formation of misfoled protein_Yos9p_Hrd1p_Hrd3p | 8 Ubiquitin_for_Transfer [cytoplasm] + PAS_chr1-4_0441_M9_misf_G5 [endoplasmic reticulum] => 8 Ubiquitin [cytoplasm] + PAS_chr1-4_0441_M9_misf_G6 [cytoplasm] | several | - | - | -
PAS chr1-4 0441 M9 ERAD sec Dsk2p Rad23p Png1p Uba1p complex | PAS_chr1-4_0441_M9_misf_G6 [cytoplasm] => 4 N-Acetyl-D-glucosamine 1-phosphate [cytoplasm] + 14 D-Mannose [endoplasmic reticulum] + PAS_chr1-4_0441_misfolding [cytoplasm] | several | - | - | -
PAS_chr1-4_0441_M8_COPII_common_ERGLA_Sec12p_Sar1p_Sec23p_Sec24p_Erv29p COPII formation | PAS_chr1-4_0441_M8_COP_coated [endoplasmic reticulum] => PAS_chr1-4_0441_M8_COP_coated [cytoplasm] | several | - | - | -
PAS_chr1-4_0441_M8_COPII_common_ERGLA_Ypt1p_Uso1p_Bet3p_Bet5p_Trs20p_Trs23p_Trs31p_Trs33p COPII fusion | H2O [cytoplasm] + GTP [cytoplasm] + PAS_chr1-4_0441_M8_COP_coated [cytoplasm] => H+ [cytoplasm] + Phosphate [cytoplasm] + GDP [cytoplasm] + PAS_chr1-4_0441_M8 [Golgi] | several | - | - | -
PAS chr1-4 0441 M8 GNG G4 mature transportFromGolgiToOthercompartment | PAS_chr1-4_0441_M8_GNG_G4_mature [Golgi] => PAS_chr1-4_0441_folding [cytoplasm] | several | - | - | -
Importing PAS_chr1-4_0445 into m | PAS_chr1-4_0445_peptide [cytoplasm] => PAS_chr1-4_0445_peptide [mitochondrion] | several | - | - | -
export PAS_chr1-4_0445 subunit from m | PAS_chr1-4_0445_subunit [mitochondrion] => PAS_chr1-4_0445_subunit [cytoplasm] | several | - | - | -
export PAS_chr1-4_0445 subunit from m | PAS_chr1-4_0445_subunit [mitochondrion] => PAS_chr1-4_0445_subunit [cytoplasm] | several | - | - | -
PAS_chr1-4_0448_Post_translation_PSTA_sec_BIP_NEFS_complex | 5 H2O [cytoplasm] + 5 ATP [cytoplasm] + PAS_chr1-4_0448_translocate_3 [cytoplasm] => 5 H+ [cytoplasm] + 5 Phosphate [cytoplasm] + 5 ADP [cytoplasm] + PAS_chr1-4_0448 [endoplasmic reticulum] | several | - | - | -
PAS_chr1-4_0448_Signal peptidase | H2O [cytoplasm] + PAS_chr1-4_0448_translocate_3 [cytoplasm] => PAS_chr1-4_0448 [endoplasmic reticulum] + PAS_chr1-4_0448_sp [endoplasmic reticulum] | several | - | - | -
PAS_chr1-4_0448_export sp to cytosol | PAS_chr1-4_0448_sp [endoplasmic reticulum] => PAS_chr1-4_0448_sp [cytoplasm] | several | - | - | -
PAS_chr1-4_0448_Survaliancecplx formation of misfoled protein_Yos9p_Hrd1p_Hrd3p | 8 Ubiquitin_for_Transfer [cytoplasm] + PAS_chr1-4_0448_misf_G5 [endoplasmic reticulum] => 8 Ubiquitin [cytoplasm] + PAS_chr1-4_0448_misf_G6 [cytoplasm] | several | - | - | -
PAS_chr1-4_0448_COPII_common_ERGLA_Sec12p_Sar1p_Sec23p_Sec24p_Erv29p COPII formation | PAS_chr1-4_0448_COP_coated [endoplasmic reticulum] => PAS_chr1-4_0448_COP_coated [cytoplasm] | several | - | - | -
PAS_chr1-4_0448_COPII_common_ERGLA_Ypt1p_Uso1p_Bet3p_Bet5p_Trs20p_Trs23p_Trs31p_Trs33p COPII fusion | H2O [cytoplasm] + GTP [cytoplasm] + PAS_chr1-4_0448_COP_coated [cytoplasm] => H+ [cytoplasm] + Phosphate [cytoplasm] + GDP [cytoplasm] + PAS_chr1-4_0448 [Golgi] | several | - | - | -
PAS chr1-4 0448 mature GLER COPI formation Arf1p Gea2p Rer1p Erd2p Cop1p Sec26p Sec27p Sec21p Ret2p Sec28p Ret3p | 2 H2O [cytoplasm] + 2 GTP [cytoplasm] + PAS_chr1-4_0448_mature [Golgi] => 2 H+ [cytoplasm] + 2 Phosphate [cytoplasm] + 2 GDP [cytoplasm] + PAS_chr1-4_0448_mature_COPI_G1 [cytoplasm] | several | - | - | -
PAS chr1-4 0448 mature GLER COPI uncoating and fission Rer1p Ret2p Cop1p Sec27p Sec21p Bet1p | PAS_chr1-4_0448_mature_COPI_G1 [cytoplasm] => PAS_chr1-4_0448_mature [endoplasmic reticulum] | several | - | - | -
Importing PAS_chr1-4_0458 into m | PAS_chr1-4_0458_peptide [cytoplasm] => PAS_chr1-4_0458_peptide [mitochondrion] | several | - | - | -
export PAS_chr1-4_0458 subunit from m | PAS_chr1-4_0458_subunit [mitochondrion] => PAS_chr1-4_0458_subunit [cytoplasm] | several | - | - | -
export PAS_chr1-4_0458 subunit from m | PAS_chr1-4_0458_subunit [mitochondrion] => PAS_chr1-4_0458_subunit [cytoplasm] | several | - | - | -
Importing PAS_chr1-4_0459 into p | PAS_chr1-4_0459_peptide [cytoplasm] => PAS_chr1-4_0459_peptide [peroxisome] | several | - | - | -
export PAS_chr1-4_0459 subunit from p | PAS_chr1-4_0459_subunit [peroxisome] => PAS_chr1-4_0459_subunit [cytoplasm] | several | - | - | -
export PAS_chr1-4_0459 subunit from p | PAS_chr1-4_0459_subunit [peroxisome] => PAS_chr1-4_0459_subunit [cytoplasm] | several | - | - | -
Importing PAS_chr1-4_0465 into m | PAS_chr1-4_0465_peptide [cytoplasm] => PAS_chr1-4_0465_peptide [mitochondrion] | several | - | - | -
export PAS_chr1-4_0465 subunit from m | PAS_chr1-4_0465_subunit [mitochondrion] => PAS_chr1-4_0465_subunit [cytoplasm] | several | - | - | -
export PAS_chr1-4_0465 subunit from m | PAS_chr1-4_0465_subunit [mitochondrion] => PAS_chr1-4_0465_subunit [cytoplasm] | several | - | - | -
Importing PAS_chr1-4_0468 into m | PAS_chr1-4_0468_peptide [cytoplasm] => PAS_chr1-4_0468_peptide [mitochondrion] | several | - | - | -
export PAS_chr1-4_0468 subunit from m | PAS_chr1-4_0468_subunit [mitochondrion] => PAS_chr1-4_0468_subunit [cytoplasm] | several | - | - | -
export PAS_chr1-4_0468 subunit from m | PAS_chr1-4_0468_subunit [mitochondrion] => PAS_chr1-4_0468_subunit [cytoplasm] | several | - | - | -
PAS_chr1-4_0470_Post_translation_PSTA_sec_BIP_NEFS_complex | 16 H2O [cytoplasm] + 16 ATP [cytoplasm] + PAS_chr1-4_0470_translocate_3 [cytoplasm] => 16 H+ [cytoplasm] + 16 Phosphate [cytoplasm] + 16 ADP [cytoplasm] + PAS_chr1-4_0470 [endoplasmic reticulum] | several | - | - | -
PAS_chr1-4_0470_Signal peptidase | H2O [cytoplasm] + PAS_chr1-4_0470_translocate_3 [cytoplasm] => PAS_chr1-4_0470 [endoplasmic reticulum] + PAS_chr1-4_0470_sp [endoplasmic reticulum] | several | - | - | -
PAS_chr1-4_0470_export sp to cytosol | PAS_chr1-4_0470_sp [endoplasmic reticulum] => PAS_chr1-4_0470_sp [cytoplasm] | several | - | - | -
PAS_chr1-4_0470_ERADM_sec_Sbh1p_Sss1p_Ssh1p_Cdc48p_Ubx2p_Ufd1p_Npl4p_complex | 8 Ubiquitin_for_Transfer [cytoplasm] + PAS_chr1-4_0470_misf_G5 [endoplasmic reticulum] => 8 Ubiquitin [cytoplasm] + PAS_chr1-4_0470_misf_G6 [cytoplasm] | several | - | - | -
PAS_chr1-4_0470_COPII_common_ERGLA_Sec12p_Sar1p_Sec23p_Sec24p_Erv29p COPII formation | PAS_chr1-4_0470_COP_coated [endoplasmic reticulum] => PAS_chr1-4_0470_COP_coated [cytoplasm] | several | - | - | -
PAS_chr1-4_0470_COPII_common_ERGLA_Ypt1p_Uso1p_bug1p_Bet3p_Bet5p_Trs20p_Trs23p_Trs31p_Trs33p COPII fusion | H2O [cytoplasm] + GTP [cytoplasm] + PAS_chr1-4_0470_COP_coated [cytoplasm] => H+ [cytoplasm] + Phosphate [cytoplasm] + GDP [cytoplasm] + PAS_chr1-4_0470 [Golgi] | several | - | - | -
PAS chr1-4 0470 mature GLER COPI formation Arf1p Gea2p Rer1p Erd2p Cop1p Sec26p Sec27p Sec21p Ret2p Sec28p Ret3p | 2 H2O [cytoplasm] + 2 GTP [cytoplasm] + PAS_chr1-4_0470_mature [Golgi] => 2 H+ [cytoplasm] + 2 Phosphate [cytoplasm] + 2 GDP [cytoplasm] + PAS_chr1-4_0470_mature_COPI_G1 [cytoplasm] | several | - | - | -
PAS chr1-4 0470 mature GLER COPI uncoating and fission Rer1p Ret2p Cop1p Sec27p Sec21p Bet1p | PAS_chr1-4_0470_mature_COPI_G1 [cytoplasm] => PAS_chr1-4_0470_mature [endoplasmic reticulum] | several | - | - | -
PAS_chr1-4_0470_mature_GLER3_final demand | PAS_chr1-4_0470_mature [endoplasmic reticulum] => PAS_chr1-4_0470_folding [endoplasmic reticulum membrane] | several | - | - | -
PIACGT_no_2_fwd_complex_formation | PAS_chr1-4_0470_folding [endoplasmic reticulum membrane] => PIACGT_no_2_fwd_complex [cytoplasm] | several | - | - | -
PIACGT_no_2_rvs_complex_formation | PAS_chr1-4_0470_folding [endoplasmic reticulum membrane] => PIACGT_no_2_rvs_complex [cytoplasm] | several | - | - | -
PAS_chr1-4_0475_Post_translation_PSTA_sec_BIP_NEFS_complex | 12 H2O [cytoplasm] + 12 ATP [cytoplasm] + PAS_chr1-4_0475_translocate_3 [cytoplasm] => 12 H+ [cytoplasm] + 12 Phosphate [cytoplasm] + 12 ADP [cytoplasm] + PAS_chr1-4_0475 [endoplasmic reticulum] | several | - | - | -
PAS_chr1-4_0475_Signal peptidase | H2O [cytoplasm] + PAS_chr1-4_0475_translocate_3 [cytoplasm] => PAS_chr1-4_0475 [endoplasmic reticulum] + PAS_chr1-4_0475_sp [endoplasmic reticulum] | several | - | - | -
PAS_chr1-4_0475_export sp to cytosol | PAS_chr1-4_0475_sp [endoplasmic reticulum] => PAS_chr1-4_0475_sp [cytoplasm] | several | - | - | -
PAS_chr1-4_0475_ERADM_sec_Sbh1p_Sss1p_Ssh1p_Cdc48p_Ubx2p_Ufd1p_Npl4p_complex | 8 Ubiquitin_for_Transfer [cytoplasm] + PAS_chr1-4_0475_misf_G5 [endoplasmic reticulum] => 8 Ubiquitin [cytoplasm] + PAS_chr1-4_0475_misf_G6 [cytoplasm] | several | - | - | -
PAS_chr1-4_0475_COPII_common_ERGLA_Sec12p_Sar1p_Sec23p_Sec24p_Erv29p COPII formation | PAS_chr1-4_0475_COP_coated [endoplasmic reticulum] => PAS_chr1-4_0475_COP_coated [cytoplasm] | several | - | - | -
PAS_chr1-4_0475_COPII_common_ERGLA_Ypt1p_Uso1p_bug1p_Bet3p_Bet5p_Trs20p_Trs23p_Trs31p_Trs33p COPII fusion | H2O [cytoplasm] + GTP [cytoplasm] + PAS_chr1-4_0475_COP_coated [cytoplasm] => H+ [cytoplasm] + Phosphate [cytoplasm] + GDP [cytoplasm] + PAS_chr1-4_0475 [Golgi] | several | - | - | -
PAS chr1-4 0475 mature GLER COPI formation Arf1p Gea2p Rer1p Erd2p Cop1p Sec26p Sec27p Sec21p Ret2p Sec28p Ret3p | 2 H2O [cytoplasm] + 2 GTP [cytoplasm] + PAS_chr1-4_0475_mature [Golgi] => 2 H+ [cytoplasm] + 2 Phosphate [cytoplasm] + 2 GDP [cytoplasm] + PAS_chr1-4_0475_mature_COPI_G1 [cytoplasm] | several | - | - | -
PAS chr1-4 0475 mature GLER COPI uncoating and fission Rer1p Ret2p Cop1p Sec27p Sec21p Bet1p | PAS_chr1-4_0475_mature_COPI_G1 [cytoplasm] => PAS_chr1-4_0475_mature [endoplasmic reticulum] | several | - | - | -
PAS_chr1-4_0475_mature_GLER3_final demand | PAS_chr1-4_0475_mature [endoplasmic reticulum] => PAS_chr1-4_0475_folding [endoplasmic reticulum membrane] | several | - | - | -
BMTer_no_14_fwd_complex_formation | PAS_chr1-4_0475_folding [endoplasmic reticulum membrane] => BMTer_no_14_fwd_complex [cytoplasm] | several | - | - | -
DOLPGT3_no_1_fwd_complex_formation | PAS_chr1-4_0475_folding [endoplasmic reticulum membrane] => DOLPGT3_no_1_fwd_complex [cytoplasm] | several | - | - | -
GPIMTer_no_13_fwd_complex_formation | PAS_chr1-4_0475_folding [endoplasmic reticulum membrane] => GPIMTer_no_13_fwd_complex [cytoplasm] | several | - | - | -
H5MTer_no_13_fwd_complex_formation | PAS_chr1-4_0475_folding [endoplasmic reticulum membrane] => H5MTer_no_13_fwd_complex [cytoplasm] | several | - | - | -
H6MTer_no_14_fwd_complex_formation | PAS_chr1-4_0475_folding [endoplasmic reticulum membrane] => H6MTer_no_14_fwd_complex [cytoplasm] | several | - | - | -
H6MTer_no_14_rvs_complex_formation | PAS_chr1-4_0475_folding [endoplasmic reticulum membrane] => H6MTer_no_14_rvs_complex [cytoplasm] | several | - | - | -
PAS_chr1-4_0479_Post_translation_PSTA_sec_BIP_NEFS_complex | 14 H2O [cytoplasm] + 14 ATP [cytoplasm] + PAS_chr1-4_0479_translocate_3 [cytoplasm] => 14 H+ [cytoplasm] + 14 Phosphate [cytoplasm] + 14 ADP [cytoplasm] + PAS_chr1-4_0479 [endoplasmic reticulum] | several | - | - | -
PAS_chr1-4_0479_Signal peptidase | H2O [cytoplasm] + PAS_chr1-4_0479_translocate_3 [cytoplasm] => PAS_chr1-4_0479 [endoplasmic reticulum] + PAS_chr1-4_0479_sp [endoplasmic reticulum] | several | - | - | -
PAS_chr1-4_0479_export sp to cytosol | PAS_chr1-4_0479_sp [endoplasmic reticulum] => PAS_chr1-4_0479_sp [cytoplasm] | several | - | - | -
PAS_chr1-4_0479_Survaliancecplx formation of misfoled protein_Yos9p_Hrd1p_Hrd3p | 8 Ubiquitin_for_Transfer [cytoplasm] + PAS_chr1-4_0479_misf_G5 [endoplasmic reticulum] => 8 Ubiquitin [cytoplasm] + PAS_chr1-4_0479_misf_G6 [cytoplasm] | several | - | - | -
PAS_chr1-4_0479_COPII_common_ERGLA_Sec12p_Sar1p_Sec23p_Sec24p_Erv29p COPII formation | PAS_chr1-4_0479_COP_coated [endoplasmic reticulum] => PAS_chr1-4_0479_COP_coated [cytoplasm] | several | - | - | -
PAS_chr1-4_0479_COPII_common_ERGLA_Ypt1p_Uso1p_bug1p_Bet3p_Bet5p_Trs20p_Trs23p_Trs31p_Trs33p COPII fusion | H2O [cytoplasm] + GTP [cytoplasm] + PAS_chr1-4_0479_COP_coated [cytoplasm] => H+ [cytoplasm] + Phosphate [cytoplasm] + GDP [cytoplasm] + PAS_chr1-4_0479 [Golgi] | several | - | - | -
PAS chr1-4 0479 mature LDSV Arf1p Sec3p Sec5p Sec6p Sec8p Sec10p Sec15p Exo70p Exo84p Sec4p Chc1p Clc1p | H2O [cytoplasm] + GTP [cytoplasm] + PAS_chr1-4_0479_mature [Golgi] => H+ [cytoplasm] + Phosphate [cytoplasm] + GDP [cytoplasm] + PAS_chr1-4_0479_folding [cell envelope] | several | - | - | -
ALAt2r_no_2_fwd_complex_formation | PAS_chr1-4_0479_folding [cell envelope] => ALAt2r_no_2_fwd_complex [cytoplasm] | several | - | - | -
ALAt2r_no_2_rvs_complex_formation | PAS_chr1-4_0479_folding [cell envelope] => ALAt2r_no_2_rvs_complex [cytoplasm] | several | - | - | -
ASNt2r_no_2_fwd_complex_formation | PAS_chr1-4_0479_folding [cell envelope] => ASNt2r_no_2_fwd_complex [cytoplasm] | several | - | - | -
ASNt2r_no_2_rvs_complex_formation | PAS_chr1-4_0479_folding [cell envelope] => ASNt2r_no_2_rvs_complex [cytoplasm] | several | - | - | -
CYSt2r_no_1_fwd_complex_formation | PAS_chr1-4_0479_folding [cell envelope] => CYSt2r_no_1_fwd_complex [cytoplasm] | several | - | - | -
CYSt2r_no_1_rvs_complex_formation | PAS_chr1-4_0479_folding [cell envelope] => CYSt2r_no_1_rvs_complex [cytoplasm] | several | - | - | -
GLNt2r_no_2_fwd_complex_formation | PAS_chr1-4_0479_folding [cell envelope] => GLNt2r_no_2_fwd_complex [cytoplasm] | several | - | - | -
GLNt2r_no_2_rvs_complex_formation | PAS_chr1-4_0479_folding [cell envelope] => GLNt2r_no_2_rvs_complex [cytoplasm] | several | - | - | -
GLUt2r_no_2_fwd_complex_formation | PAS_chr1-4_0479_folding [cell envelope] => GLUt2r_no_2_fwd_complex [cytoplasm] | several | - | - | -
GLUt2r_no_2_rvs_complex_formation | PAS_chr1-4_0479_folding [cell envelope] => GLUt2r_no_2_rvs_complex [cytoplasm] | several | - | - | -
GLYt2r_no_2_fwd_complex_formation | PAS_chr1-4_0479_folding [cell envelope] => GLYt2r_no_2_fwd_complex [cytoplasm] | several | - | - | -
GLYt2r_no_2_rvs_complex_formation | PAS_chr1-4_0479_folding [cell envelope] => GLYt2r_no_2_rvs_complex [cytoplasm] | several | - | - | -
HISt2r_no_1_fwd_complex_formation | PAS_chr1-4_0479_folding [cell envelope] => HISt2r_no_1_fwd_complex [cytoplasm] | several | - | - | -
HISt2r_no_1_rvs_complex_formation | PAS_chr1-4_0479_folding [cell envelope] => HISt2r_no_1_rvs_complex [cytoplasm] | several | - | - | -
ILEt2r_no_1_fwd_complex_formation | PAS_chr1-4_0479_folding [cell envelope] => ILEt2r_no_1_fwd_complex [cytoplasm] | several | - | - | -
ILEt2r_no_1_rvs_complex_formation | PAS_chr1-4_0479_folding [cell envelope] => ILEt2r_no_1_rvs_complex [cytoplasm] | several | - | - | -
LEUt2r_no_1_fwd_complex_formation | PAS_chr1-4_0479_folding [cell envelope] => LEUt2r_no_1_fwd_complex [cytoplasm] | several | - | - | -
LEUt2r_no_1_rvs_complex_formation | PAS_chr1-4_0479_folding [cell envelope] => LEUt2r_no_1_rvs_complex [cytoplasm] | several | - | - | -
METt2r_no_3_fwd_complex_formation | PAS_chr1-4_0479_folding [cell envelope] => METt2r_no_3_fwd_complex [cytoplasm] | several | - | - | -
METt2r_no_3_rvs_complex_formation | PAS_chr1-4_0479_folding [cell envelope] => METt2r_no_3_rvs_complex [cytoplasm] | several | - | - | -
PHEt2r_no_1_fwd_complex_formation | PAS_chr1-4_0479_folding [cell envelope] => PHEt2r_no_1_fwd_complex [cytoplasm] | several | - | - | -
PHEt2r_no_1_rvs_complex_formation | PAS_chr1-4_0479_folding [cell envelope] => PHEt2r_no_1_rvs_complex [cytoplasm] | several | - | - | -
SERt2r_no_2_fwd_complex_formation | PAS_chr1-4_0479_folding [cell envelope] => SERt2r_no_2_fwd_complex [cytoplasm] | several | - | - | -
SERt2r_no_2_rvs_complex_formation | PAS_chr1-4_0479_folding [cell envelope] => SERt2r_no_2_rvs_complex [cytoplasm] | several | - | - | -
THRt2r_no_1_fwd_complex_formation | PAS_chr1-4_0479_folding [cell envelope] => THRt2r_no_1_fwd_complex [cytoplasm] | several | - | - | -
THRt2r_no_1_rvs_complex_formation | PAS_chr1-4_0479_folding [cell envelope] => THRt2r_no_1_rvs_complex [cytoplasm] | several | - | - | -
TRPt2r_no_1_fwd_complex_formation | PAS_chr1-4_0479_folding [cell envelope] => TRPt2r_no_1_fwd_complex [cytoplasm] | several | - | - | -
TRPt2r_no_1_rvs_complex_formation | PAS_chr1-4_0479_folding [cell envelope] => TRPt2r_no_1_rvs_complex [cytoplasm] | several | - | - | -
TYRt2r_no_1_fwd_complex_formation | PAS_chr1-4_0479_folding [cell envelope] => TYRt2r_no_1_fwd_complex [cytoplasm] | several | - | - | -
TYRt2r_no_1_rvs_complex_formation | PAS_chr1-4_0479_folding [cell envelope] => TYRt2r_no_1_rvs_complex [cytoplasm] | several | - | - | -
VALt2r_no_1_fwd_complex_formation | PAS_chr1-4_0479_folding [cell envelope] => VALt2r_no_1_fwd_complex [cytoplasm] | several | - | - | -
VALt2r_no_1_rvs_complex_formation | PAS_chr1-4_0479_folding [cell envelope] => VALt2r_no_1_rvs_complex [cytoplasm] | several | - | - | -

Subsystem: Transport